# De Novo Triacylglycerol Biosynthesis TG(a-25:0/i-18:0/i-21:0) (SMP0110926, PW111969)

Organism: Bos taurus
Category: Metabolic

## Summary
A triglyceride (TG, triacylglycerol, TAG, or triacylglyceride) is an ester derived from glycerol and three fatty acids. Triglycerides are the main constituents of body fat in humans and other animals, as well as vegetable fat. They are also present in the blood to enable the bidirectional transference of adipose fat and blood glucose from the liver, and are a major component of human skin oils (Wikipedia). De novo biosynthesis of triglycerides is also known as the phosphatidic acid pathway, and it is mainly associated with the liver and adipose tissue. All membrane-localized enzymes are coloured dark green in the image. First, dihydroxyacetone phosphate (or glycerone phosphate) from glycolysis is used by the cytosolic enzyme glycerol-3-phosphate dehydrogenase [NAD(+)] to synthesize sn-glycerol 3-phosphate. Second, the mitochondrial outer membrane enzyme glycerol-3-phosphate acyltransferase esterifies an acyl-group to the sn-1 position of sn-glycerol 3-phosphate to form 1-acyl-sn-glycerol 3-phosphate (lysophosphatidic acid or LPA). The next three steps are localized to the endoplasmic reticulum membrane. The enzyme 1-acyl-sn-glycerol-3-phosphate acyltransferase converts LPA into phosphatidic acid (1,2-diacyl-sn-glycerol 3-phosphate) by esterifying an acyl-group to the sn-2 position of the glycerol backbone. Next, magnesium-dependent phosphatidate phosphatase catalyzes the conversion of phosphatidic acid into diacylglycerol. Last, the enzyme diacylglycerol O-acyltransferase synthesizes triacylglycerol from diacylglycerol and a fatty acyl-CoA.

## Steps
1. NADH + Dihydroxyacetone phosphate + Hydrogen Ion => NAD + Glycerol 3-phosphate; catalysed by Glycerol-3-phosphate dehydrogenase [NAD(+)], cytoplasmic (GPD1)
2. Anteisopentacosanoyl-CoA + Glycerol 3-phosphate => Coenzyme A + LPA(a-25:0/0:0); catalysed by Dihydroxyacetone phosphate acyltransferase (GNPAT)
3. Transport: LPA(a-25:0/0:0) [Mitochondrial Outer Membrane] => LPA(a-25:0/0:0) [Endoplasmic Reticulum Membrane]
4. LPA(a-25:0/0:0) + Isooctadecanoyl-CoA => Coenzyme A + PA(a-25:0/i-18:0); catalysed by 1-acyl-sn-glycerol-3-phosphate acyltransferase alpha (AGPAT1)
5. PA(a-25:0/i-18:0) + Water => DG(a-25:0/i-18:0/0:0) + Phosphate; catalysed by Lipin 1 (LPIN1)
6. Isoheneicosanoyl-CoA + DG(a-25:0/i-18:0/0:0) => Coenzyme A + TG(a-25:0/i-18:0/i-21:0); catalysed by Diacylglycerol O-acyltransferase 1 (DGAT1)

## Linked pathways
Glycolysis via Dihydroxyacetone phosphate

## Proteins
Glycerol-3-phosphate dehydrogenase [NAD(+)], cytoplasmic (GPD1, Q5EA88); Dihydroxyacetone phosphate acyltransferase (GNPAT, A4IF87); Lipin 1 (LPIN1, E1BPE8); Diacylglycerol O-acyltransferase 1 (DGAT1, Q8MK44); 1-acyl-sn-glycerol-3-phosphate acyltransferase alpha (AGPAT1, Q95JH2)

## Metabolites
Anteisopentacosanoyl-CoA; Coenzyme A; DG(a-25:0/i-18:0/0:0); Dihydroxyacetone phosphate; Glycerol 3-phosphate; Hydrogen Ion; Isoheneicosanoyl-CoA; Isooctadecanoyl-CoA; LPA(a-25:0/0:0); NAD; NADH; PA(a-25:0/i-18:0); Phosphate; TG(a-25:0/i-18:0/i-21:0); Water